Glutathione metabolism in Mycoplasmoides pneumoniae 85138
Subsystem of 1263760.3 (emmamglass/Bacterial_Pathogens_GENRE_Database), a genome-scale metabolic model of Mycoplasmoides pneumoniae 85138. It holds 4 reactions and 2 genes.
The model file names no subsystems; reactions are grouped by the subsystem or pathway that their identifiers have in BiGG, VMH, KEGG or MetaCyc, so a group may be only a fragment of its pathway.
Gene identifiers with a prefix, such as cat:CA2559_02575, appear to be sequence matches in KEGG and can belong to other species.

reaction | equation | compartment | EC | gene rule | PMID
Glutathione Reductase (Nadph) | Oxidized glutathione + NADPH + H+ ⇌ 2 GSH + NADP | cytosol | 1.6.4.2, 1.8.1.7 | cat:CA2559_02575 | -
Glutathione Gamma-Glutamylaminopeptidase | H2O + GSH ⇌ Cys-Gly + L-Glutamate | cytosol | 2.3.2.2, 3.4.19.13 | - | -
L-cysteinylglycine dipeptidase | Cys-Gly + H2O ⇌ L-Cysteine + Glycine | cytosol | 3.4.11.1, 3.4.11.2, 3.4.11.23 | mpn:MPN572 | -
Cytosol Aminopeptidase | R-S-Cysteinylglycine + H2O ⇌ R-S-Alanine + Glycine | cytosol | 3.4.11.1, 3.4.11.2, 3.4.11.23 | mpn:MPN572 | -

Genes: cat:CA2559_02575, mpn:MPN572